One subsystem of Path2Models BMID000000142360, a genome-scale metabolic model of Bacillus cereus FRI-35: 1 reaction and 1 gene.
The model assigns no subsystems; reactions are grouped by the KEGG pathway of their KEGG reaction, so a group may be only a fragment of its pathway. Arrows are two-way because the pipeline did not curate directions.

1. (S)-3-hydroxyacyl-CoA:NAD+ oxidoreductase, EC 1.1.1.157, 1.1.1.35
   H(+) + NADH(2-) + 3-oxoadipyl-CoA(5-) <-> 3-hydroxyadipyl-CoA + NAD(+)  (intracellular)
   Genes: BCK_08635

Subsystem: Caprolactam degradation